One subsystem of ecYeastGEM_Osm (SysBioChalmers/workshops), a genome-scale metabolic model of Saccharomyces cerevisiae S288C: 204 reactions and 60 genes.

- 3-methyl-2-oxobutanoate + H+ -> pmet_r_0062 in the cytoplasm. 3-methyl-2-oxobutanoate decarboxylase (arm), encoded by PDC6 [YGR087C] or PDC1 [YLR044C] or PDC5 [YLR134W].
- pmet_r_0062 + 4.4803e-06 prot_P26263 -> CO2 + isobutyraldehyde in the cytoplasm. 3-methyl-2-oxobutanoate decarboxylase (No1), encoded by PDC6 [YGR087C].
- H+ + isobutyraldehyde + NADH -> pmet_r_0182 in the cytoplasm. aldehyde dehydrogenase (isobutyl alcohol, NAD) (arm), encoded by ADH5 [YBR145W] or SFA1 [YDL168W] or ADH1 [YOL086C].
- 3.1281e-05 prot_P38113 + pmet_r_0182 -> isobutanol + NAD in the cytoplasm. aldehyde dehydrogenase (isobutyl alcohol, NAD) (No1), encoded by ADH5 [YBR145W].
- 8.0515e-06 prot_P32771 + pmet_r_0182 -> isobutanol + NAD in the cytoplasm. aldehyde dehydrogenase (isobutyl alcohol, NAD) (No2), encoded by SFA1 [YDL168W].
- 3.0864e-07 prot_P00330 + pmet_r_0182 -> isobutanol + NAD in the cytoplasm. aldehyde dehydrogenase (isobutyl alcohol, NAD) (No3), encoded by ADH1 [YOL086C].
- H+ + isobutyraldehyde + NADPH -> pmet_r_0184 in the cytoplasm. aldehyde dehydrogenase (isobutyl alcohol, NADP) (arm), encoded by ADH7 [YCR105W] or ADH6 [YMR318C].
- 4.2735e-05 prot_P25377 + pmet_r_0184 -> isobutanol + NADP(+) in the cytoplasm. aldehyde dehydrogenase (isobutyl alcohol, NADP) (No1), encoded by ADH7 [YCR105W].
- acetaldehyde + H2O + NADP(+) + 1.2626e-05 prot_P54115 -> acetate + 2 H+ + NADPH in the cytoplasm. aldehyde dehydrogenase (acetaldehyde, NADP) (No1), encoded by ALD6 [YPL061W].
- acetate + ATP + CoA -> pmet_r_0112 in the cytoplasm. acetyl-CoA synthetase (arm), encoded by ACS1 [YAL054C] or ACS2 [YLR153C].
- pmet_r_0112 + 4.4516e-06 prot_Q01574 -> acetyl-CoA + AMP + diphosphate in the cytoplasm. acetyl-CoA synthetase (No1), encoded by ACS1 [YAL054C].
- pmet_r_0112 + 4.4516e-06 prot_P52910 -> acetyl-CoA + AMP + diphosphate in the cytoplasm. acetyl-CoA synthetase (No2), encoded by ACS2 [YLR153C].
- H2O + indol-3-ylacetaldehyde + NADP(+) + 1.2626e-05 prot_P54115 -> 2 H+ + indole-3-acetate + NADPH in the cytoplasm. aldehyde dehydrogenase (indole-3-acetaldehyde, NADP) (No1), encoded by ALD6 [YPL061W].
- 3.0864e-07 prot_Q04894 + pmet_r_0184 -> isobutanol + NADP(+) in the cytoplasm. aldehyde dehydrogenase (isobutyl alcohol, NADP) (No2), encoded by ADH6 [YMR318C].
- pmet_r_0062 + 4.4803e-06 prot_P06169 -> CO2 + isobutyraldehyde in the cytoplasm. 3-methyl-2-oxobutanoate decarboxylase (No2), encoded by PDC1 [YLR044C].
- pmet_r_0062 + 4.4803e-06 prot_P16467 -> CO2 + isobutyraldehyde in the cytoplasm. 3-methyl-2-oxobutanoate decarboxylase (No3), encoded by PDC5 [YLR134W].
- (S)-3-methyl-2-oxopentanoate + H+ -> pmet_r_0064 in the cytoplasm. 3-methyl-2-oxopentanoate decarboxylase (arm), encoded by THI3 [YDL080C] or PDC6 [YGR087C] or PDC1 [YLR044C] or PDC5 [YLR134W].
- pmet_r_0064 + 0.001462 prot_Q07471 -> 2-methylbutanal + CO2 in the cytoplasm. 3-methyl-2-oxopentanoate decarboxylase (No1), encoded by THI3 [YDL080C].
- 2-methylbutanal + H+ + NADH -> pmet_r_0166 in the cytoplasm. aldehyde dehydrogenase (2-methylbutanol, NAD) (arm), encoded by ADH5 [YBR145W] or SFA1 [YDL168W] or ADH1 [YOL086C].
- pmet_r_0166 + 3.1281e-05 prot_P38113 -> 2-methylbutanol + NAD in the cytoplasm. aldehyde dehydrogenase (2-methylbutanol, NAD) (No1), encoded by ADH5 [YBR145W].
- pmet_r_0166 + 8.0515e-06 prot_P32771 -> 2-methylbutanol + NAD in the cytoplasm. aldehyde dehydrogenase (2-methylbutanol, NAD) (No2), encoded by SFA1 [YDL168W].
- pmet_r_0166 + 3.0864e-07 prot_P00330 -> 2-methylbutanol + NAD in the cytoplasm. aldehyde dehydrogenase (2-methylbutanol, NAD) (No3), encoded by ADH1 [YOL086C].
- 2-methylbutanal + H+ + NADPH -> pmet_r_0168 in the cytoplasm. aldehyde dehydrogenase (2-methylbutanol, NADP) (arm), encoded by ADH7 [YCR105W] or YPR1 [YDR368W] or ADH6 [YMR318C].
- pmet_r_0168 + 4.2735e-05 prot_P25377 -> 2-methylbutanol + NADP(+) in the cytoplasm. aldehyde dehydrogenase (2-methylbutanol, NADP) (No1), encoded by ADH7 [YCR105W].
- 2.3641e-06 prot_Q12458 + pmet_r_0168 -> 2-methylbutanol + NADP(+) in the cytoplasm. aldehyde dehydrogenase (2-methylbutanol, NADP) (No2), encoded by YPR1 [YDR368W].
- pmet_r_0168 + 3.0864e-07 prot_Q04894 -> 2-methylbutanol + NADP(+) in the cytoplasm. aldehyde dehydrogenase (2-methylbutanol, NADP) (No3), encoded by ADH6 [YMR318C].
- 4.4803e-06 prot_P26263 + pmet_r_0064 -> 2-methylbutanal + CO2 in the cytoplasm. 3-methyl-2-oxopentanoate decarboxylase (No2), encoded by PDC6 [YGR087C].
- 4.4803e-06 prot_P06169 + pmet_r_0064 -> 2-methylbutanal + CO2 in the cytoplasm. 3-methyl-2-oxopentanoate decarboxylase (No3), encoded by PDC1 [YLR044C].
- 4.4803e-06 prot_P16467 + pmet_r_0064 -> 2-methylbutanal + CO2 in the cytoplasm. 3-methyl-2-oxopentanoate decarboxylase (No4), encoded by PDC5 [YLR134W].
- 4-methyl-2-oxopentanoate + H+ + 3.268e-05 prot_Q07471 -> 3-methylbutanal + CO2 in the cytoplasm. 4-methyl-2-oxopentanoate decarboxylase (No1), encoded by THI3 [YDL080C].
- 3-methylbutanal + H+ + NADH -> pmet_r_0179 in the cytoplasm. aldehyde dehydrogenase (isoamyl alcohol, NAD) (arm), encoded by ADH5 [YBR145W] or SFA1 [YDL168W] or ADH1 [YOL086C].
- 3.1281e-05 prot_P38113 + pmet_r_0179 -> isoamylol + NAD in the cytoplasm. aldehyde dehydrogenase (isoamyl alcohol, NAD) (No1), encoded by ADH5 [YBR145W].
- 8.0515e-06 prot_P32771 + pmet_r_0179 -> isoamylol + NAD in the cytoplasm. aldehyde dehydrogenase (isoamyl alcohol, NAD) (No2), encoded by SFA1 [YDL168W].
- 3.0864e-07 prot_P00330 + pmet_r_0179 -> isoamylol + NAD in the cytoplasm. aldehyde dehydrogenase (isoamyl alcohol, NAD) (No3), encoded by ADH1 [YOL086C].
- 3-methylbutanal + H+ + NADPH -> pmet_r_0181 in the cytoplasm. aldehyde dehydrogenase (isoamyl alcohol, NADP) (arm), encoded by ADH7 [YCR105W] or ADH6 [YMR318C].
- 2.8993e-08 prot_P25377 + pmet_r_0181 -> isoamylol + NADP(+) in the cytoplasm. aldehyde dehydrogenase (isoamyl alcohol, NADP) (No1), encoded by ADH7 [YCR105W].
- 3.0864e-07 prot_Q04894 + pmet_r_0181 -> isoamylol + NADP(+) in the cytoplasm. aldehyde dehydrogenase (isoamyl alcohol, NADP) (No2), encoded by ADH6 [YMR318C].
- acetate [nucleus] + ATP [nucleus] + CoA [nucleus] + 4.4516e-06 prot_P52910 [cytoplasm] -> acetyl-CoA [nucleus] + AMP [nucleus] + diphosphate [nucleus]. acetyl-CoA synthetase nuclear (No1), encoded by ACS2 [YLR153C].
- acetaldehyde + H+ + NADH -> pmet_r_0165 in the mitochondrion. mitochondrial alcohol dehydrogenase (arm), encoded by ADH4 [YGL256W] or ADH3 [YMR083W].
- pmet_r_0165 [mitochondrion] + 3.0864e-07 prot_P10127 [cytoplasm] -> ethanol [mitochondrion] + NAD [mitochondrion]. mitochondrial alcohol dehydrogenase (No1), encoded by ADH4 [YGL256W].
- pmet_r_0165 [mitochondrion] + 9.8155e-07 prot_P07246 [cytoplasm] -> ethanol [mitochondrion] + NAD [mitochondrion]. mitochondrial alcohol dehydrogenase (No2), encoded by ADH3 [YMR083W].
- 2-methylbutanal + H+ + NADH -> pmet_r_0167 in the mitochondrion. aldehyde dehydrogenase (2-methylbutanol, NAD) (arm), encoded by ADH4 [YGL256W] or ADH3 [YMR083W].
- 3.0864e-07 prot_P10127 [cytoplasm] + pmet_r_0167 [mitochondrion] -> 2-methylbutanol [mitochondrion] + NAD [mitochondrion]. aldehyde dehydrogenase (2-methylbutanol, NAD) (No1), encoded by ADH4 [YGL256W].
- 3.1281e-05 prot_P07246 [cytoplasm] + pmet_r_0167 [mitochondrion] -> 2-methylbutanol [mitochondrion] + NAD [mitochondrion]. aldehyde dehydrogenase (2-methylbutanol, NAD) (No2), encoded by ADH3 [YMR083W].
- H+ + NADH + phenylacetaldehyde -> pmet_r_0169 in the cytoplasm. aldehyde dehydrogenase (2-phenylethanol, NAD) (arm), encoded by ADH5 [YBR145W] or SFA1 [YDL168W] or ADH1 [YOL086C].
- 3.1281e-05 prot_P38113 + pmet_r_0169 -> 2-phenylethanol + NAD in the cytoplasm. aldehyde dehydrogenase (2-phenylethanol, NAD) (No1), encoded by ADH5 [YBR145W].
- 8.0515e-06 prot_P32771 + pmet_r_0169 -> 2-phenylethanol + NAD in the cytoplasm. aldehyde dehydrogenase (2-phenylethanol, NAD) (No2), encoded by SFA1 [YDL168W].
- 3.0864e-07 prot_P00330 + pmet_r_0169 -> 2-phenylethanol + NAD in the cytoplasm. aldehyde dehydrogenase (2-phenylethanol, NAD) (No3), encoded by ADH1 [YOL086C].
- H+ + NADH + phenylacetaldehyde -> pmet_r_0170 in the mitochondrion. aldehyde dehydrogenase (2-phenylethanol, NAD) (arm), encoded by ADH4 [YGL256W] or ADH3 [YMR083W].
- 3.0864e-07 prot_P10127 [cytoplasm] + pmet_r_0170 [mitochondrion] -> 2-phenylethanol [mitochondrion] + NAD [mitochondrion]. aldehyde dehydrogenase (2-phenylethanol, NAD) (No1), encoded by ADH4 [YGL256W].
- 3.1281e-05 prot_P07246 [cytoplasm] + pmet_r_0170 [mitochondrion] -> 2-phenylethanol [mitochondrion] + NAD [mitochondrion]. aldehyde dehydrogenase (2-phenylethanol, NAD) (No2), encoded by ADH3 [YMR083W].
- H+ + NADPH + phenylacetaldehyde -> pmet_r_0171 in the cytoplasm. aldehyde dehydrogenase (2-phenylethanol, NADP) (arm), encoded by ADH7 [YCR105W] or ADH6 [YMR318C].
- 4.2735e-05 prot_P25377 + pmet_r_0171 -> 2-phenylethanol + NADP(+) in the cytoplasm. aldehyde dehydrogenase (2-phenylethanol, NADP) (No1), encoded by ADH7 [YCR105W].
- 3.0864e-07 prot_Q04894 + pmet_r_0171 -> 2-phenylethanol + NADP(+) in the cytoplasm. aldehyde dehydrogenase (2-phenylethanol, NADP) (No2), encoded by ADH6 [YMR318C].
- 3-aminopropanal + H2O + NAD -> pmet_r_0172 in the cytoplasm. aldehyde dehydrogenase (3-aminopropanal, NAD) (arm), encoded by HFD1 [YMR110C] or ALD3 [YMR169C] or ALD2 [YMR170C].
- pmet_r_0172 + 4.1152e-06 prot_Q04458 -> beta-alanine + 2 H+ + NADH in the cytoplasm. aldehyde dehydrogenase (3-aminopropanal, NAD) (No1), encoded by HFD1 [YMR110C].
- pmet_r_0172 + 4.1152e-06 prot_P54114 -> beta-alanine + 2 H+ + NADH in the cytoplasm. aldehyde dehydrogenase (3-aminopropanal, NAD) (No2), encoded by ALD3 [YMR169C].
- pmet_r_0172 + 8.7627e-06 prot_P47771 -> beta-alanine + 2 H+ + NADH in the cytoplasm. aldehyde dehydrogenase (3-aminopropanal, NAD) (No3), encoded by ALD2 [YMR170C].
- acetaldehyde [mitochondrion] + H2O [mitochondrion] + NAD [mitochondrion] + 7.7375e-06 prot_P46367 [cytoplasm] -> acetate [mitochondrion] + 2 H+ [mitochondrion] + NADH [mitochondrion]. aldehyde dehydrogenase (acetylaldehyde, NAD) (No1), encoded by ALD4 [YOR374W].
- acetate [mitochondrion] + ATP [mitochondrion] + CoA [mitochondrion] + 4.4516e-06 prot_Q01574 [cytoplasm] -> acetyl-CoA [mitochondrion] + AMP [mitochondrion] + diphosphate [mitochondrion]. acetyl-CoA synthetase (No1), encoded by ACS1 [YAL054C].
- acetaldehyde + H2O + NADP(+) -> pmet_r_0175 in the mitochondrion. aldehyde dehydrogenase (acetylaldehyde, NADP) (arm), encoded by ALD5 [YER073W] or ALD4 [YOR374W].
- pmet_r_0175 [mitochondrion] + 7.7375e-06 prot_P40047 [cytoplasm] -> acetate [mitochondrion] + 2 H+ [mitochondrion] + NADPH [mitochondrion]. aldehyde dehydrogenase (acetylaldehyde, NADP) (No1), encoded by ALD5 [YER073W].
- 7.7375e-06 prot_P46367 [cytoplasm] + pmet_r_0175 [mitochondrion] -> acetate [mitochondrion] + 2 H+ [mitochondrion] + NADPH [mitochondrion]. aldehyde dehydrogenase (acetylaldehyde, NADP) (No2), encoded by ALD4 [YOR374W].
- H2O [mitochondrion] + indol-3-ylacetaldehyde [mitochondrion] + NAD [mitochondrion] + 3.9085e-06 prot_P46367 [cytoplasm] -> 2 H+ [mitochondrion] + indole-3-acetate [mitochondrion] + NADH [mitochondrion]. aldehyde dehydrogenase (indole-3-acetaldehyde, NAD) (No1), encoded by ALD4 [YOR374W].
- H2O + indol-3-ylacetaldehyde + NADP(+) -> pmet_r_0178 in the mitochondrion. aldehyde dehydrogenase (indole-3-acetaldehyde, NADP) (arm), encoded by ALD5 [YER073W] or ALD4 [YOR374W].
- 3.9085e-06 prot_P40047 [cytoplasm] + pmet_r_0178 [mitochondrion] -> 2 H+ [mitochondrion] + indole-3-acetate [mitochondrion] + NADPH [mitochondrion]. aldehyde dehydrogenase (indole-3-acetaldehyde, NADP) (No1), encoded by ALD5 [YER073W].
- 3.9085e-06 prot_P46367 [cytoplasm] + pmet_r_0178 [mitochondrion] -> 2 H+ [mitochondrion] + indole-3-acetate [mitochondrion] + NADPH [mitochondrion]. aldehyde dehydrogenase (indole-3-acetaldehyde, NADP) (No2), encoded by ALD4 [YOR374W].
- 3-methylbutanal + H+ + NADH -> pmet_r_0180 in the mitochondrion. aldehyde dehydrogenase (isoamyl alcohol, NAD) (arm), encoded by ADH4 [YGL256W] or ADH3 [YMR083W].
- 3.0864e-07 prot_P10127 [cytoplasm] + pmet_r_0180 [mitochondrion] -> isoamylol [mitochondrion] + NAD [mitochondrion]. aldehyde dehydrogenase (isoamyl alcohol, NAD) (No1), encoded by ADH4 [YGL256W].
- 3.1281e-05 prot_P07246 [cytoplasm] + pmet_r_0180 [mitochondrion] -> isoamylol [mitochondrion] + NAD [mitochondrion]. aldehyde dehydrogenase (isoamyl alcohol, NAD) (No2), encoded by ADH3 [YMR083W].
- H+ + isobutyraldehyde + NADH -> pmet_r_0183 in the mitochondrion. aldehyde dehydrogenase (isobutyl alcohol, NAD) (arm), encoded by ADH4 [YGL256W] or ADH3 [YMR083W].
- 3.0864e-07 prot_P10127 [cytoplasm] + pmet_r_0183 [mitochondrion] -> isobutanol [mitochondrion] + NAD [mitochondrion]. aldehyde dehydrogenase (isobutyl alcohol, NAD) (No1), encoded by ADH4 [YGL256W].
- 3.1281e-05 prot_P07246 [cytoplasm] + pmet_r_0183 [mitochondrion] -> isobutanol [mitochondrion] + NAD [mitochondrion]. aldehyde dehydrogenase (isobutyl alcohol, NAD) (No2), encoded by ADH3 [YMR083W].
- H2O + NAD + phenylacetaldehyde -> pmet_r_0185 in the cytoplasm. aldehyde dehydrogenase (phenylacetaldehyde, NAD) (arm), encoded by ALD3 [YMR169C] or ALD2 [YMR170C].
- 5.5556e-06 prot_P54114 + pmet_r_0185 -> 2 H+ + NADH + phenylacetic acid in the cytoplasm. aldehyde dehydrogenase (phenylacetaldehyde, NAD) (No1), encoded by ALD3 [YMR169C].
- 8.7627e-06 prot_P47771 + pmet_r_0185 -> 2 H+ + NADH + phenylacetic acid in the cytoplasm. aldehyde dehydrogenase (phenylacetaldehyde, NAD) (No2), encoded by ALD2 [YMR170C].
- H+ + indol-3-ylacetaldehyde + NADH -> pmet_r_0187 in the mitochondrion. aldehyde dehydrogenase (tryptophol, NAD) (arm), encoded by ADH4 [YGL256W] or ADH3 [YMR083W].
- 3.0864e-07 prot_P10127 [cytoplasm] + pmet_r_0187 [mitochondrion] -> NAD [mitochondrion] + tryptophol [mitochondrion]. aldehyde dehydrogenase (tryptophol, NAD) (No1), encoded by ADH4 [YGL256W].
- 3.1281e-05 prot_P07246 [cytoplasm] + pmet_r_0187 [mitochondrion] -> NAD [mitochondrion] + tryptophol [mitochondrion]. aldehyde dehydrogenase (tryptophol, NAD) (No2), encoded by ADH3 [YMR083W].
- 4-aminobutanal [mitochondrion] + H2O [mitochondrion] + NAD [mitochondrion] + 3.9085e-06 prot_P46367 [cytoplasm] -> gamma-aminobutyrate [mitochondrion] + 2 H+ [mitochondrion] + NADH [mitochondrion]. Aminobutyraldehyde dehydrogenase (No1), encoded by ALD4 [YOR374W].
- formaldehyde + glutathione + NAD + 0.00021701 prot_P32771 -> H+ + NADH + S-formylglutathione in the cytoplasm. formaldehyde dehydrogenase (No1), encoded by SFA1 [YDL168W].
- L-glycine [mitochondrion] + NAD [mitochondrion] + THF [mitochondrion] + 1.6898e-07 prot_P09624 [cytoplasm] + 1.6898e-07 prot_P39726 [cytoplasm] + 1.6898e-07 prot_P48015 [cytoplasm] + 1.6898e-07 prot_P49095 [cytoplasm] -> 5,10-methylenetetrahydrofolate [mitochondrion] + ammonium [mitochondrion] + CO2 [mitochondrion] + NADH [mitochondrion]. glycine cleavage system (No1), encoded by GCV3 [YAL044C] and GCV1 [YDR019C] and LPD1 [YFL018C] and GCV2 [YMR189W].
- ATP + D-fructose -> pmet_r_0533 in the cytoplasm. hexokinase (D-fructose:ATP) (arm), encoded by NGK1 [YLR446W] or HXK1 [YFR053C] or HXK2 [YGL253W].
- pmet_r_0533 + 4.4587e-06 prot_Q06204 -> ADP + D-fructose 6-phosphate + H+ in the cytoplasm. hexokinase (D-fructose:ATP) (No1), encoded by NGK1 [YLR446W].
- ATP + D-fructose 6-phosphate -> pmet_r_0886 in the cytoplasm. phosphofructokinase (arm), encoded by PFK2 [YMR205C] or (PFK1 [YGR240C] and PFK2 [YMR205C]).
- pmet_r_0886 + 7.7809e-07 prot_P16862 -> ADP + D-fructose 1,6-bisphosphate + H+ in the cytoplasm. phosphofructokinase (No1), encoded by PFK2 [YMR205C].
- D-fructose 1,6-bisphosphate + H2O + 3.9853e-06 prot_P09201 -> D-fructose 6-phosphate + phosphate in the cytoplasm. fructose-bisphosphatase (No1), encoded by FBP1 [YLR377C].
- D-fructose 6-phosphate + 4.0552e-07 prot_P12709 -> D-glucose 6-phosphate in the cytoplasm. glucose-6-phosphate isomerase (reversible) (No1), encoded by PGI1 [YBR196C].
- D-glucose 6-phosphate + 4.0552e-07 prot_P12709 -> D-fructose 6-phosphate in the cytoplasm. glucose-6-phosphate isomerase (No1), encoded by PGI1 [YBR196C].
- D-glucose 6-phosphate -> pmet_r_0888 in the cytoplasm. phosphoglucomutase (arm), encoded by PGM2 [YMR105C] or PGM1 [YKL127W].
- pmet_r_0888 + 1.292e-06 prot_P37012 -> D-glucose 1-phosphate in the cytoplasm. phosphoglucomutase (No1), encoded by PGM2 [YMR105C].
- D-glucose 1-phosphate -> pmet_r_0888_REV in the cytoplasm. phosphoglucomutase (reversible) (arm), encoded by PGM2 [YMR105C] or PGM1 [YKL127W].
- 1.292e-06 prot_P37012 + pmet_r_0888_REV -> D-glucose 6-phosphate in the cytoplasm. phosphoglucomutase (reversible) (No1), encoded by PGM2 [YMR105C].
- 1.292e-06 prot_P33401 + pmet_r_0888_REV -> D-glucose 6-phosphate in the cytoplasm. phosphoglucomutase (reversible) (No2), encoded by PGM1 [YKL127W].
- pmet_r_0888 + 1.292e-06 prot_P33401 -> D-glucose 1-phosphate in the cytoplasm. phosphoglucomutase (No2), encoded by PGM1 [YKL127W].
- D-fructose 1,6-bisphosphate + 8.547e-06 prot_P14540 -> dihydroxyacetone phosphate + glyceraldehyde 3-phosphate in the cytoplasm. fructose-bisphosphate aldolase (No1), encoded by FBA1 [YKL060C].
- dihydroxyacetone phosphate + 3.2067e-08 prot_P00942 -> glyceraldehyde 3-phosphate in the cytoplasm. triose-phosphate isomerase (No1), encoded by TPI1 [YDR050C].
- glyceraldehyde 3-phosphate + NAD + phosphate -> pmet_r_0486 in the cytoplasm. glyceraldehyde-3-phosphate dehydrogenase (arm), encoded by TDH3 [YGR192C] or TDH1 [YJL052W] or TDH2 [YJR009C].
- pmet_r_0486 + 3.0525e-05 prot_P00359 -> 1,3-bisphospho-D-glycerate + H+ + NADH in the cytoplasm. glyceraldehyde-3-phosphate dehydrogenase (No1), encoded by TDH3 [YGR192C].
- 1,3-bisphospho-D-glycerate + 4.8225e-07 prot_P00950 -> 2,3-bisphospho-D-glyceric acid + H+ in the cytoplasm. diphosphoglyceromutase (No1), encoded by GPM1 [YKL152C].
- 2,3-bisphospho-D-glyceric acid + H+ + 4.8225e-07 prot_P00950 -> 1,3-bisphospho-D-glycerate in the cytoplasm. diphosphoglyceromutase (reversible) (No1), encoded by GPM1 [YKL152C].
- 1,3-bisphospho-D-glycerate + ADP + 5.1757e-07 prot_P00560 -> 3-phosphonato-D-glycerate(3-) + ATP in the cytoplasm. phosphoglycerate kinase (No1), encoded by PGK1 [YCR012W].
- 3-phosphonato-D-glycerate(3-) -> pmet_r_0893 in the cytoplasm. phosphoglycerate mutase (arm), encoded by YOR283W or GPM1 [YKL152C].
- pmet_r_0893 + 3.3347e-07 prot_Q12040 -> 2-phospho-D-glyceric acid in the cytoplasm. phosphoglycerate mutase (No1), encoded by YOR283W.
- 2-phospho-D-glyceric acid -> pmet_r_0366 in the cytoplasm. enolase (arm), encoded by ERR2 [YPL281C] or ENO1 [YGR254W] or ENO2 [YHR174W] or ERR3 [YMR323W] or ERR1 [YOR393W].
- pmet_r_0366 + 1.2077e-06 prot_P0CX11 -> H2O + phosphoenolpyruvate in the cytoplasm. enolase (No1), encoded by ERR2 [YPL281C].
- ADP + H+ + phosphoenolpyruvate -> pmet_r_0962 in the cytoplasm. pyruvate kinase (arm), encoded by CDC19 [YAL038W] or PYK2 [YOR347C].
- pmet_r_0962 + 1.1973e-06 prot_P00549 -> ATP + pyruvate in the cytoplasm. pyruvate kinase (No1), encoded by CDC19 [YAL038W].
- H+ + pyruvate -> pmet_r_0959 in the cytoplasm. pyruvate decarboxylase (arm), encoded by PDC6 [YGR087C] or PDC1 [YLR044C] or PDC5 [YLR134W].
- 4.4803e-06 prot_P26263 + pmet_r_0959 -> acetaldehyde + CO2 in the cytoplasm. pyruvate decarboxylase (No1), encoded by PDC6 [YGR087C].
- 2 acetaldehyde -> pmet_r_0095 in the cytoplasm. acetaldehyde condensation (arm), encoded by PDC6 [YGR087C] or PDC1 [YLR044C] or PDC5 [YLR134W].
- 4.4803e-06 prot_P26263 + pmet_r_0095 -> (R)-acetoin in the cytoplasm. acetaldehyde condensation (No1), encoded by PDC6 [YGR087C].
- 4.4803e-06 prot_P06169 + pmet_r_0095 -> (R)-acetoin in the cytoplasm. acetaldehyde condensation (No2), encoded by PDC1 [YLR044C].
- 4.4803e-06 prot_P16467 + pmet_r_0095 -> (R)-acetoin in the cytoplasm. acetaldehyde condensation (No3), encoded by PDC5 [YLR134W].
- acetaldehyde + H+ + pyruvate -> pmet_r_0960 in the cytoplasm. pyruvate decarboxylase (acetoin-forming) (arm), encoded by PDC6 [YGR087C] or PDC1 [YLR044C] or PDC5 [YLR134W].
- 4.4803e-06 prot_P26263 + pmet_r_0960 -> (R)-acetoin + CO2 in the cytoplasm. pyruvate decarboxylase (acetoin-forming) (No1), encoded by PDC6 [YGR087C].
- 1.91571e-06 prot_P06169 + pmet_r_0960 -> (R)-acetoin + CO2 in the cytoplasm. pyruvate decarboxylase (acetoin-forming) (No2), encoded by PDC1 [YLR044C].
- 4.4803e-06 prot_P16467 + pmet_r_0960 -> (R)-acetoin + CO2 in the cytoplasm. pyruvate decarboxylase (acetoin-forming) (No3), encoded by PDC5 [YLR134W].
- acetaldehyde + H+ + NADH -> pmet_r_2115 in the cytoplasm. alcohol dehydrogenase, (acetaldehyde to ethanol) (arm), encoded by ADH5 [YBR145W] or ADH1 [YOL086C].
- 9.8155e-07 prot_P38113 + pmet_r_2115 -> ethanol + NAD in the cytoplasm. alcohol dehydrogenase, (acetaldehyde to ethanol) (No1), encoded by ADH5 [YBR145W].
- ethanol + NAD + 1.9425e-06 prot_P00331 -> acetaldehyde + H+ + NADH in the cytoplasm. alcohol dehydrogenase (ethanol to acetaldehyde) (No1), encoded by ADH2 [YMR303C].
- acetaldehyde + H2O + NAD -> pmet_r_2116 in the cytoplasm. acetaldehyde dehydrogenase (arm), encoded by HFD1 [YMR110C] or ALD2 [YMR170C] or ALD5 [YER073W] or ALD4 [YOR374W].
- 1.41e-05 prot_Q04458 + pmet_r_2116 -> acetate + H+ + NADH in the cytoplasm. acetaldehyde dehydrogenase (No1), encoded by HFD1 [YMR110C].
- 8.7627e-06 prot_P47771 + pmet_r_2116 -> acetate + H+ + NADH in the cytoplasm. acetaldehyde dehydrogenase (No2), encoded by ALD2 [YMR170C].
- 7.7375e-06 prot_P40047 + pmet_r_2116 -> acetate + H+ + NADH in the cytoplasm. acetaldehyde dehydrogenase (No3), encoded by ALD5 [YER073W].
- 7.7375e-06 prot_P46367 + pmet_r_2116 -> acetate + H+ + NADH in the cytoplasm. acetaldehyde dehydrogenase (No4), encoded by ALD4 [YOR374W].
- 3.0864e-07 prot_P00330 + pmet_r_2115 -> ethanol + NAD in the cytoplasm. alcohol dehydrogenase, (acetaldehyde to ethanol) (No2), encoded by ADH1 [YOL086C].
- 1.91571e-06 prot_P06169 + pmet_r_0959 -> acetaldehyde + CO2 in the cytoplasm. pyruvate decarboxylase (No2), encoded by PDC1 [YLR044C].
- 4.4803e-06 prot_P16467 + pmet_r_0959 -> acetaldehyde + CO2 in the cytoplasm. pyruvate decarboxylase (No3), encoded by PDC5 [YLR134W].
- pmet_r_0962 + 1.1973e-06 prot_P52489 -> ATP + pyruvate in the cytoplasm. pyruvate kinase (No2), encoded by PYK2 [YOR347C].
- H2O + phosphoenolpyruvate -> pmet_r_0366_REV in the cytoplasm. enolase (reversible) (arm), encoded by ERR2 [YPL281C] or ENO1 [YGR254W] or ENO2 [YHR174W] or ERR3 [YMR323W] or ERR1 [YOR393W].
- 8.1531e-06 prot_P0CX11 + pmet_r_0366_REV -> 2-phospho-D-glyceric acid in the cytoplasm. enolase (reversible) (No1), encoded by ERR2 [YPL281C].
- 2-phospho-D-glyceric acid -> pmet_r_0893_REV in the cytoplasm. phosphoglycerate mutase (reversible) (arm), encoded by YOR283W or GPM1 [YKL152C].
- 3.3347e-07 prot_Q12040 + pmet_r_0893_REV -> 3-phosphonato-D-glycerate(3-) in the cytoplasm. phosphoglycerate mutase (reversible) (No1), encoded by YOR283W.
- 3-phosphonato-D-glycerate(3-) + ATP + 5.1757e-07 prot_P00560 -> 1,3-bisphospho-D-glycerate + ADP in the cytoplasm. phosphoglycerate kinase (reversible) (No1), encoded by PGK1 [YCR012W].
- 1,3-bisphospho-D-glycerate + H+ + NADH -> pmet_r_0486_REV in the cytoplasm. glyceraldehyde-3-phosphate dehydrogenase (reversible) (arm), encoded by TDH3 [YGR192C] or TDH1 [YJL052W] or TDH2 [YJR009C].
- 3.0525e-05 prot_P00359 + pmet_r_0486_REV -> glyceraldehyde 3-phosphate + NAD + phosphate in the cytoplasm. glyceraldehyde-3-phosphate dehydrogenase (reversible) (No1), encoded by TDH3 [YGR192C].
- dihydroxyacetone phosphate + glyceraldehyde 3-phosphate + 8.547e-06 prot_P14540 -> D-fructose 1,6-bisphosphate in the cytoplasm. fructose-bisphosphate aldolase (reversible) (No1), encoded by FBA1 [YKL060C].
- glyceraldehyde 3-phosphate + 3.2067e-08 prot_P00942 -> dihydroxyacetone phosphate in the cytoplasm. triose-phosphate isomerase (reversible) (No1), encoded by TPI1 [YDR050C].
- D-glyceraldehyde + dihydroxyacetone phosphate -> D-fructose 1-phosphate in the cytoplasm. D-fructose 1-phosphate D-glyceraldehyde-3-phosphate-lyase (reversible) (No1), encoded by FBA1 [YKL060C].
- D-fructose 1-phosphate -> D-glyceraldehyde + dihydroxyacetone phosphate in the cytoplasm. D-fructose 1-phosphate D-glyceraldehyde-3-phosphate-lyase (No1), encoded by FBA1 [YKL060C].
- D-erythrose 4-phosphate + dihydroxyacetone phosphate -> sedoheptulose 1,7-bisphosphate in the cytoplasm. sedoheptulose 1,7-bisphosphate D-glyceraldehyde-3-phosphate-lyase (reversible) (No1), encoded by FBA1 [YKL060C].
- sedoheptulose 1,7-bisphosphate -> D-erythrose 4-phosphate + dihydroxyacetone phosphate in the cytoplasm. sedoheptulose 1,7-bisphosphate D-glyceraldehyde-3-phosphate-lyase (No1), encoded by FBA1 [YKL060C].
- sedoheptulose 1,7-bisphosphate + 6.6138e-05 prot_P36136 -> phosphate + sedoheptulose 7-phosphate in the cytoplasm. sedoheptulose bisphosphatase (No1), encoded by SHB17 [YKR043C].
- ATP + sedoheptulose 7-phosphate -> pmet_r_0887 in the cytoplasm. phosphofructokinase (s7p) (arm), encoded by PFK2 [YMR205C] or (PFK1 [YGR240C] and PFK2 [YMR205C]).
- 7.7809e-07 prot_P16862 + pmet_r_0887 -> ADP + H+ + sedoheptulose 1,7-bisphosphate in the cytoplasm. phosphofructokinase (s7p) (No1), encoded by PFK2 [YMR205C].
- 4.3268e-07 prot_P16862 + 4.3268e-07 prot_P16861 + pmet_r_0887 -> ADP + H+ + sedoheptulose 1,7-bisphosphate in the cytoplasm. phosphofructokinase (s7p) (No2), encoded by PFK1 [YGR240C] and PFK2 [YMR205C].
- 9.57854e-06 prot_P00360 + pmet_r_0486_REV -> glyceraldehyde 3-phosphate + NAD + phosphate in the cytoplasm. glyceraldehyde-3-phosphate dehydrogenase (reversible) (No2), encoded by TDH1 [YJL052W].
- 1.66334e-05 prot_P00358 + pmet_r_0486_REV -> glyceraldehyde 3-phosphate + NAD + phosphate in the cytoplasm. glyceraldehyde-3-phosphate dehydrogenase (reversible) (No3), encoded by TDH2 [YJR009C].
- 4.8225e-07 prot_P00950 + pmet_r_0893_REV -> 3-phosphonato-D-glycerate(3-) in the cytoplasm. phosphoglycerate mutase (reversible) (No2), encoded by GPM1 [YKL152C].
- 1.20773e-06 prot_P00924 + pmet_r_0366_REV -> 2-phospho-D-glyceric acid in the cytoplasm. enolase (reversible) (No2), encoded by ENO1 [YGR254W].
- 3.9124e-06 prot_P00925 + pmet_r_0366_REV -> 2-phospho-D-glyceric acid in the cytoplasm. enolase (reversible) (No3), encoded by ENO2 [YHR174W].
- 8.1531e-06 prot_P42222 + pmet_r_0366_REV -> 2-phospho-D-glyceric acid in the cytoplasm. enolase (reversible) (No4), encoded by ERR3 [YMR323W].
- 8.1531e-06 prot_P0CX10 + pmet_r_0366_REV -> 2-phospho-D-glyceric acid in the cytoplasm. enolase (reversible) (No5), encoded by ERR1 [YOR393W].
- pmet_r_0366 + 1.20773e-06 prot_P00924 -> H2O + phosphoenolpyruvate in the cytoplasm. enolase (No2), encoded by ENO1 [YGR254W].
- pmet_r_0366 + 3.9124e-06 prot_P00925 -> H2O + phosphoenolpyruvate in the cytoplasm. enolase (No3), encoded by ENO2 [YHR174W].
- pmet_r_0366 + 1.2077e-06 prot_P42222 -> H2O + phosphoenolpyruvate in the cytoplasm. enolase (No4), encoded by ERR3 [YMR323W].
- pmet_r_0366 + 1.2077e-06 prot_P0CX10 -> H2O + phosphoenolpyruvate in the cytoplasm. enolase (No5), encoded by ERR1 [YOR393W].
- 4.8225e-07 prot_P00950 + pmet_r_0893 -> 2-phospho-D-glyceric acid in the cytoplasm. phosphoglycerate mutase (No2), encoded by GPM1 [YKL152C].
- pmet_r_0486 + 9.57854e-06 prot_P00360 -> 1,3-bisphospho-D-glycerate + H+ + NADH in the cytoplasm. glyceraldehyde-3-phosphate dehydrogenase (No2), encoded by TDH1 [YJL052W].
- pmet_r_0486 + 1.66334e-05 prot_P00358 -> 1,3-bisphospho-D-glycerate + H+ + NADH in the cytoplasm. glyceraldehyde-3-phosphate dehydrogenase (No3), encoded by TDH2 [YJR009C].
- pmet_r_0886 + 4.3268e-07 prot_P16862 + 4.3268e-07 prot_P16861 -> ADP + D-fructose 1,6-bisphosphate + H+ in the cytoplasm. phosphofructokinase (No2), encoded by PFK1 [YGR240C] and PFK2 [YMR205C].
- pmet_r_0533 + 1.0138e-06 prot_P04806 -> ADP + D-fructose 6-phosphate + H+ in the cytoplasm. hexokinase (D-fructose:ATP) (No2), encoded by HXK1 [YFR053C].
- pmet_r_0533 + 2.1924e-06 prot_P04807 -> ADP + D-fructose 6-phosphate + H+ in the cytoplasm. hexokinase (D-fructose:ATP) (No3), encoded by HXK2 [YGL253W].
- ATP + D-glucose -> pmet_r_0534 in the cytoplasm. hexokinase (D-glucose:ATP) (arm), encoded by NGK1 [YLR446W] or GLK1 [YCL040W] or HXK1 [YFR053C] or HXK2 [YGL253W].
- 0.00016633 prot_Q06204 + pmet_r_0534 -> ADP + D-glucose 6-phosphate + H+ in the cytoplasm. hexokinase (D-glucose:ATP) (No1), encoded by NGK1 [YLR446W].
- pmet_r_0534 + 1.0138e-06 prot_P17709 -> ADP + D-glucose 6-phosphate + H+ in the cytoplasm. hexokinase (D-glucose:ATP) (No2), encoded by GLK1 [YCL040W].
- 1.0138e-06 prot_P04806 + pmet_r_0534 -> ADP + D-glucose 6-phosphate + H+ in the cytoplasm. hexokinase (D-glucose:ATP) (No3), encoded by HXK1 [YFR053C].
- 2.1924e-06 prot_P04807 + pmet_r_0534 -> ADP + D-glucose 6-phosphate + H+ in the cytoplasm. hexokinase (D-glucose:ATP) (No4), encoded by HXK2 [YGL253W].
- ATP + D-mannose -> pmet_r_0535 in the cytoplasm. hexokinase (D-mannose:ATP) (arm), encoded by NGK1 [YLR446W] or HXK1 [YFR053C] or HXK2 [YGL253W].
- 4.4587e-06 prot_Q06204 + pmet_r_0535 -> ADP + D-mannose 6-phosphate + H+ in the cytoplasm. hexokinase (D-mannose:ATP) (No1), encoded by NGK1 [YLR446W].
- 1.0138e-06 prot_P04806 + pmet_r_0535 -> ADP + D-mannose 6-phosphate + H+ in the cytoplasm. hexokinase (D-mannose:ATP) (No2), encoded by HXK1 [YFR053C].
- 2.1924e-06 prot_P04807 + pmet_r_0535 -> ADP + D-mannose 6-phosphate + H+ in the cytoplasm. hexokinase (D-mannose:ATP) (No3), encoded by HXK2 [YGL253W].
- H+ + indole-3-pyruvate -> pmet_r_0567 in the cytoplasm. indole-3-pyruvate decarboxylase (arm), encoded by PDC6 [YGR087C] or PDC1 [YLR044C] or PDC5 [YLR134W].
- 4.4803e-06 prot_P26263 + pmet_r_0567 -> CO2 + indol-3-ylacetaldehyde in the cytoplasm. indole-3-pyruvate decarboxylase (No1), encoded by PDC6 [YGR087C].
- H+ + indol-3-ylacetaldehyde + NADH -> pmet_r_0186 in the cytoplasm. aldehyde dehydrogenase (tryptophol, NAD) (arm), encoded by ADH5 [YBR145W] or SFA1 [YDL168W] or ADH1 [YOL086C].
- 3.1281e-05 prot_P38113 + pmet_r_0186 -> NAD + tryptophol in the cytoplasm. aldehyde dehydrogenase (tryptophol, NAD) (No1), encoded by ADH5 [YBR145W].
- 8.0515e-06 prot_P32771 + pmet_r_0186 -> NAD + tryptophol in the cytoplasm. aldehyde dehydrogenase (tryptophol, NAD) (No2), encoded by SFA1 [YDL168W].
- 3.0864e-07 prot_P00330 + pmet_r_0186 -> NAD + tryptophol in the cytoplasm. aldehyde dehydrogenase (tryptophol, NAD) (No3), encoded by ADH1 [YOL086C].
- 1.91571e-06 prot_P06169 + pmet_r_0567 -> CO2 + indol-3-ylacetaldehyde in the cytoplasm. indole-3-pyruvate decarboxylase (No2), encoded by PDC1 [YLR044C].
- 4.4803e-06 prot_P16467 + pmet_r_0567 -> CO2 + indol-3-ylacetaldehyde in the cytoplasm. indole-3-pyruvate decarboxylase (No3), encoded by PDC5 [YLR134W].
- ATP + oxaloacetate + 4.4803e-06 prot_P10963 -> ADP + CO2 + phosphoenolpyruvate in the cytoplasm. phosphoenolpyruvate carboxykinase (No1), encoded by PCK1 [YKR097W].
- CoA [mitochondrion] + NAD [mitochondrion] + pyruvate [mitochondrion] + 3.9739e-06 prot_P09624 [cytoplasm] + 3.9739e-06 prot_P12695 [cytoplasm] + 3.9739e-06 prot_P16387 [cytoplasm] + 3.9739e-06 prot_P16451 [cytoplasm] + 3.9739e-06 prot_P32473 [cytoplasm] -> acetyl-CoA [mitochondrion] + CO2 [mitochondrion] + NADH [mitochondrion]. pyruvate dehydrogenase (No1), encoded by PDB1 [YBR221C] and PDA1 [YER178W] and LPD1 [YFL018C] and PDX1 [YGR193C] and LAT1 [YNL071W].
- 5,10-methenyl-THF [mitochondrion] + H2O [mitochondrion] + 1.6898e-07 prot_P09624 [cytoplasm] + 1.6898e-07 prot_P39726 [cytoplasm] + 1.6898e-07 prot_P48015 [cytoplasm] + 1.6898e-07 prot_P49095 [cytoplasm] -> 5-formyltetrahydrofolic acid [mitochondrion] + H+ [mitochondrion]. tetrahydrofolate aminomethyltransferase (No1), encoded by GCV3 [YAL044C] and GCV1 [YDR019C] and LPD1 [YFL018C] and GCV2 [YMR189W].
- H+ [mitochondrion] + L-glycine [mitochondrion] + lipoamide [mitochondrion] + 4.2801e-07 prot_P09624 [cytoplasm] + 4.2801e-07 prot_P39726 [cytoplasm] + 4.2801e-07 prot_P48015 [cytoplasm] + 4.2801e-07 prot_P49095 [cytoplasm] -> CO2 [mitochondrion] + S(8)-aminomethyldihydrolipoamide [mitochondrion]. glycine-cleavage complex (lipoamide) (No1), encoded by GCV3 [YAL044C] and GCV1 [YDR019C] and LPD1 [YFL018C] and GCV2 [YMR189W].
- S(8)-aminomethyldihydrolipoamide [mitochondrion] + THF [mitochondrion] + 1.6898e-07 prot_P09624 [cytoplasm] + 1.6898e-07 prot_P39726 [cytoplasm] + 1.6898e-07 prot_P48015 [cytoplasm] + 1.6898e-07 prot_P49095 [cytoplasm] -> 5,10-methylenetetrahydrofolate [mitochondrion] + ammonium [mitochondrion] + dihydrolipoamide [mitochondrion]. glycine-cleavage system (lipoamide) (No1), encoded by GCV3 [YAL044C] and GCV1 [YDR019C] and LPD1 [YFL018C] and GCV2 [YMR189W].
- dihydrolipoamide + NAD -> pmet_r_0505 in the mitochondrion. glycine-cleavage complex (lipoamide) (arm), encoded by (GCV3 [YAL044C] and GCV1 [YDR019C] and LPD1 [YFL018C] and GCV2 [YMR189W]) or (KGD2 [YDR148C] and LPD1 [YFL018C] and KGD1 [YIL125W]).
- 3.0899e-07 prot_P09624 [cytoplasm] + 3.0899e-07 prot_P39726 [cytoplasm] + 3.0899e-07 prot_P48015 [cytoplasm] + 3.0899e-07 prot_P49095 [cytoplasm] + pmet_r_0505 [mitochondrion] -> H+ [mitochondrion] + lipoamide [mitochondrion] + NADH [mitochondrion]. glycine-cleavage complex (lipoamide) (No1), encoded by GCV3 [YAL044C] and GCV1 [YDR019C] and LPD1 [YFL018C] and GCV2 [YMR189W].
- 2-oxoglutarate [mitochondrion] + H+ [mitochondrion] + lipoamide [mitochondrion] + 9.992e-06 prot_P09624 [cytoplasm] + 9.992e-06 prot_P19262 [cytoplasm] + 9.992e-06 prot_P20967 [cytoplasm] -> CO2 [mitochondrion] + S(8)-succinyldihydrolipoamide [mitochondrion]. oxoglutarate dehydrogenase (lipoamide) (No1), encoded by KGD2 [YDR148C] and LPD1 [YFL018C] and KGD1 [YIL125W].
- CoA [mitochondrion] + S(8)-succinyldihydrolipoamide [mitochondrion] + 9.992e-06 prot_P09624 [cytoplasm] + 9.992e-06 prot_P19262 [cytoplasm] + 9.992e-06 prot_P20967 [cytoplasm] -> dihydrolipoamide [mitochondrion] + succinyl-CoA [mitochondrion]. oxoglutarate dehydrogenase (dihydrolipoamide S-succinyltransferase) (No1), encoded by KGD2 [YDR148C] and LPD1 [YFL018C] and KGD1 [YIL125W].
- 9.992e-06 prot_P09624 [cytoplasm] + pmet_r_0505 [mitochondrion] + 9.992e-06 prot_P19262 [cytoplasm] + 9.992e-06 prot_P20967 [cytoplasm] -> H+ [mitochondrion] + lipoamide [mitochondrion] + NADH [mitochondrion]. glycine-cleavage complex (lipoamide) (No2), encoded by KGD2 [YDR148C] and LPD1 [YFL018C] and KGD1 [YIL125W].
- H+ [mitochondrion] + L-glycine [mitochondrion] + lipoylprotein [mitochondrion] + 1.6898e-07 prot_P09624 [cytoplasm] + 1.6898e-07 prot_P39726 [cytoplasm] + 1.6898e-07 prot_P48015 [cytoplasm] + 1.6898e-07 prot_P49095 [cytoplasm] -> CO2 [mitochondrion] + S(8)-aminomethyldihydrolipoylprotein [mitochondrion]. glycine-cleavage complex (lipoylprotein) (No1), encoded by GCV3 [YAL044C] and GCV1 [YDR019C] and LPD1 [YFL018C] and GCV2 [YMR189W].
- S(8)-aminomethyldihydrolipoylprotein [mitochondrion] + THF [mitochondrion] + 1.6898e-07 prot_P09624 [cytoplasm] + 1.6898e-07 prot_P39726 [cytoplasm] + 1.6898e-07 prot_P48015 [cytoplasm] + 1.6898e-07 prot_P49095 [cytoplasm] -> 5,10-methylenetetrahydrofolate [mitochondrion] + ammonium [mitochondrion] + dihydrolipoylprotein [mitochondrion]. glycine-cleavage complex (lipoylprotein) (No1), encoded by GCV3 [YAL044C] and GCV1 [YDR019C] and LPD1 [YFL018C] and GCV2 [YMR189W].
- dihydrolipoylprotein [mitochondrion] + NAD [mitochondrion] + 1.6898e-07 prot_P09624 [cytoplasm] + 1.6898e-07 prot_P39726 [cytoplasm] + 1.6898e-07 prot_P48015 [cytoplasm] + 1.6898e-07 prot_P49095 [cytoplasm] -> H+ [mitochondrion] + lipoylprotein [mitochondrion] + NADH [mitochondrion]. glycine-cleavage complex (lipoylprotein) (No1), encoded by GCV3 [YAL044C] and GCV1 [YDR019C] and LPD1 [YFL018C] and GCV2 [YMR189W].
- alpha-D-ribose 1-phosphate(2-) -> pmet_r_0907 in the cytoplasm. phosphopentomutase (arm), encoded by PGM1 [YKL127W] or PGM2 [YMR105C] or PRM15 [YMR278W].
- 1.292e-06 prot_P33401 + pmet_r_0907 -> ribose-5-phosphate in the cytoplasm. phosphopentomutase (No1), encoded by PGM1 [YKL127W].
- ribose-5-phosphate -> pmet_r_0907_REV in the cytoplasm. phosphopentomutase (reversible) (arm), encoded by PGM1 [YKL127W] or PGM2 [YMR105C] or PRM15 [YMR278W].
- 1.292e-06 prot_P33401 + pmet_r_0907_REV -> alpha-D-ribose 1-phosphate(2-) in the cytoplasm. phosphopentomutase (reversible) (No1), encoded by PGM1 [YKL127W].
- 1.292e-06 prot_P37012 + pmet_r_0907_REV -> alpha-D-ribose 1-phosphate(2-) in the cytoplasm. phosphopentomutase (reversible) (No2), encoded by PGM2 [YMR105C].
- 1.6057e-06 prot_Q03262 + pmet_r_0907_REV -> alpha-D-ribose 1-phosphate(2-) in the cytoplasm. phosphopentomutase (reversible) (No3), encoded by PRM15 [YMR278W].
- 1.292e-06 prot_P37012 + pmet_r_0907 -> ribose-5-phosphate in the cytoplasm. phosphopentomutase (No2), encoded by PGM2 [YMR105C].
- pmet_r_0907 + 1.6057e-06 prot_Q03262 -> ribose-5-phosphate in the cytoplasm. phosphopentomutase (No3), encoded by PRM15 [YMR278W].
- UDP-D-glucose + 6.8083e-06 prot_P04397 -> UDP-D-galactose in the cytoplasm. UDPglucose 4-epimerase (No1), encoded by GAL10 [YBR019C].
- UDP-D-galactose + 6.8083e-06 prot_P04397 -> UDP-D-glucose in the cytoplasm. UDPglucose 4-epimerase (reversible) (No1), encoded by GAL10 [YBR019C].

Subsystem: Glycolysis